# Cysteine and methionine metabolism - Rhodococcus sp. WMMA185
KEGG pathway rhw00270
Organism: Rhodococcus sp. WMMA185 (Prokaryotes > Bacteria > Actinomycetota > Rhodococcus)
Genes are placed on KEGG's reference pathway by orthology. The organism may not use every step.
Class: Metabolism > Amino acid metabolism

Cysteine and methionine are sulfur-containing amino acids. Cysteine is synthesized from serine through different pathways in different organism groups. In bacteria and plants, cysteine is converted from serine (via acetylserine) by transfer of hydrogen sulfide. In animals, methionine-derived homocysteine is used as sulfur source and its condensation product with serine (cystathionine) is converted to cysteine. Cysteine is metabolized to pyruvate in multiple routes. Methionine is an essential amino acid, which animals cannot synthesize. In bacteria and plants, methionine is synthesized from aspartate. S-Adenosylmethionine (SAM), synthesized from methionine and ATP, is a methyl group donor in many important transfer reactions including DNA methylation for regulation of gene expression. SAM may also be used to regenerate methionine in the methionine salvage pathway.

Methionine degradation (module M00035, complete in this genome)
(1) L-Methionine => S-Adenosyl-L-methionine. Orthophosphate + Diphosphate + S-Adenosyl-L-methionine <=> ATP + L-Methionine + H2O (R00177, EC 2.5.1.6). Catalysed by S-adenosylmethionine synthetase: BFN03_07355.
(2) S-Adenosyl-L-methionine => S-Adenosyl-L-homocysteine. S-Adenosyl-L-methionine + DNA cytosine <=> S-Adenosyl-L-homocysteine + 5-Methylcytosine in DNA (R04858, EC 2.1.1.37). Catalysed by DNA (cytosine-5)-methyltransferase 1: BFN03_16730.
(3) S-Adenosyl-L-homocysteine => L-Homocysteine. S-Adenosyl-L-homocysteine + H2O <=> Adenosine + L-Homocysteine (R00192, EC 3.13.2.1). Catalysed by adenosylhomocysteinase: BFN03_04520.
(4) L-Serine + L-Homocysteine => L-Cystathionine. L-Serine + L-Homocysteine <=> L-Cystathionine + H2O (R01290, EC 4.2.1.22). Catalysed by cystathionine beta-synthase: BFN03_02085.

Methionine biosynthesis, aspartate => homoserine => methionine (module M00017, partly present)
(1) L-Aspartate => 4-Phospho-L-aspartate. Reaction R00480. No gene is listed for this step.
(2) 4-Phospho-L-aspartate => L-Aspartate 4-semialdehyde. L-Aspartate 4-semialdehyde + Orthophosphate + NADP+ <=> 4-Phospho-L-aspartate + NADPH + H+ (R02291, EC 1.2.1.11). Catalysed by aspartate-semialdehyde dehydrogenase: BFN03_16255.
(3) L-Aspartate 4-semialdehyde <=> L-Homoserine. L-Homoserine + NAD+ <=> L-Aspartate 4-semialdehyde + NADH + H+ (R01773, EC 1.1.1.3). Catalysed by homoserine dehydrogenase: BFN03_11255. Alternatively: L-Homoserine + NADP+ <=> L-Aspartate 4-semialdehyde + NADPH + H+ (R01775, EC 1.1.1.3). Catalysed by homoserine dehydrogenase: BFN03_11255.
(4) L-Homoserine <=> O-Succinyl-L-homoserine. Succinyl-CoA + L-Homoserine <=> CoA + O-Succinyl-L-homoserine (R01777, EC 2.3.1.46). Catalysed by homoserine O-acetyltransferase/O-succinyltransferase: BFN03_03985.
(5) O-Succinyl-L-homoserine => L-Cystathionine. O-Succinyl-L-homoserine + L-Cysteine <=> L-Cystathionine + Succinate (R03260, EC 2.5.1.48). Catalysed by cystathionine gamma-synthase: BFN03_02105.
(6) From the product of step 3: L-Homoserine => O-Phospho-L-homoserine. ATP + L-Homoserine <=> ADP + O-Phospho-L-homoserine (R01771, EC 2.7.1.39). Catalysed by homoserine kinase: BFN03_11245.
(7) O-Phospho-L-homoserine => L-Cystathionine. Reaction R13363. No gene is listed for this step.
(8) L-Cystathionine => L-Homocysteine. Reaction R01286. No gene is listed for this step.
(9) L-Homocysteine => L-Methionine. 5-Methyltetrahydrofolate + L-Homocysteine <=> Tetrahydrofolate + L-Methionine (R00946, EC 2.1.1.13). Catalysed by 5-methyltetrahydrofolate--homocysteine methyltransferase: BFN03_08420. Alternatively: 5-Methyltetrahydropteroyltri-L-glutamate + L-Homocysteine <=> Tetrahydropteroyltri-L-glutamate + L-Methionine (R04405, EC 2.1.1.14). Catalysed by 5-methyltetrahydropteroyltriglutamate--homocysteine methyltransferase: BFN03_12940, BFN03_14010.

Further reactions
* 5'-Methylthioadenosine => 5-Methylthio-D-ribose. 5'-Methylthioadenosine + H2O <=> Adenine + 5-Methylthio-D-ribose (R01401, EC 3.2.2.9). Catalysed by adenosylhomocysteine nucleosidase: BFN03_05055, BFN03_05060.
* 5'-Methylthioadenosine => S-Methyl-5-thio-D-ribose 1-phosphate. 5'-Methylthioadenosine + Orthophosphate <=> Adenine + S-Methyl-5-thio-D-ribose 1-phosphate (R01402, EC 2.4.2.28). Catalysed by 5'-methylthioadenosine phosphorylase: BFN03_16330; purine-nucleoside/S-methyl-5'-thioadenosine phosphorylase / adenosine deaminase: BFN03_09485.
* S-Adenosyl-L-homocysteine => S-Ribosyl-L-homocysteine. S-Adenosyl-L-homocysteine + H2O <=> S-Ribosyl-L-homocysteine + Adenine (R00194, EC 3.2.2.9). Catalysed by adenosylhomocysteine nucleosidase: BFN03_05055, BFN03_05060.
* L-Cystathionine <=> L-Cysteine. L-Cystathionine + H2O <=> L-Cysteine + Ammonia + 2-Oxobutanoate (R01001, EC 4.4.1.1). Catalysed by cystathionine gamma-lyase: BFN03_05440.
* Methanethiol => L-Methionine. O-Acetyl-L-homoserine + Methanethiol <=> L-Methionine + Acetate (R00651, EC 2.5.1.49). Catalysed by O-acetylhomoserine (thiol)-lyase: BFN03_03990.
* L-Homoserine => O-Acetyl-L-homoserine. Acetyl-CoA + L-Homoserine <=> CoA + O-Acetyl-L-homoserine (R01776, EC 2.3.1.31). Catalysed by homoserine O-acetyltransferase/O-succinyltransferase: BFN03_03985.
* O-Acetyl-L-homoserine => L-Homocysteine. O-Acetyl-L-homoserine + Hydrogen sulfide <=> L-Homocysteine + Acetate (R01287, EC 2.5.1.49). Catalysed by O-acetylhomoserine (thiol)-lyase: BFN03_03990.
* O-Acetyl-L-homoserine => L-Homocysteine. O-Acetyl-L-homoserine + Thiosulfate + Thioredoxin + H+ <=> L-Homocysteine + Sulfite + Thioredoxin disulfide + Acetate (R02026). Catalysed by cystathionine gamma-synthase: BFN03_02105; O-acetylhomoserine (thiol)-lyase: BFN03_03990.
* O-Acetyl-L-homoserine => L-Cystathionine. O-Acetyl-L-homoserine + L-Cysteine <=> L-Cystathionine + Acetate (R03217, EC 2.5.1.48). Catalysed by cystathionine gamma-synthase: BFN03_02105.
* O-Succinyl-L-homoserine => 2-Oxobutanoate. O-Succinyl-L-homoserine + H2O <=> 2-Oxobutanoate + Succinate + Ammonia (R00999, EC 2.5.1.48). Catalysed by cystathionine gamma-synthase: BFN03_02105.
* 2-Oxobutanoate <=> (S)-2-Aminobutanoate. (S)-2-Aminobutanoate + 2-Oxoglutarate <=> 2-Oxobutanoate + L-Glutamate (R10991, EC 2.6.1.42). Catalysed by branched-chain amino acid aminotransferase: BFN03_09935.
* (S)-2-Aminobutanoate => gamma-L-Glutamyl-L-2-aminobutyrate. ATP + L-Glutamate + (S)-2-Aminobutanoate <=> ADP + Orthophosphate + gamma-L-Glutamyl-L-2-aminobutyrate (R10993, EC 6.3.2.2). Catalysed by glutamate---cysteine ligase: BFN03_01850.
* O-Succinyl-L-homoserine => L-Homocysteine. O-Succinyl-L-homoserine + Hydrogen sulfide <=> L-Homocysteine + Succinate (R01288, EC 2.5.1.48, 2.5.1.-). Catalysed by cystathionine gamma-synthase: BFN03_02105; O-succinylhomoserine sulfhydrylase: BFN03_13430.
* L-Cysteine <=> Pyruvate. L-Cysteine + H2O <=> Hydrogen sulfide + Pyruvate + Ammonia (R00782, EC 4.4.1.1). Catalysed by cystathionine gamma-lyase: BFN03_05440.
* Mercaptopyruvate => Pyruvate. Mercaptopyruvate + Thioredoxin <=> Hydrogen sulfide + Pyruvate + Thioredoxin disulfide (R03105, EC 2.8.1.2). Catalysed by thiosulfate/3-mercaptopyruvate sulfurtransferase: BFN03_14215, BFN03_01105.
* L-Cystine => Thiocysteine. L-Cystine + H2O <=> Pyruvate + Ammonia + Thiocysteine (R02408, EC 4.4.1.1). Catalysed by cystathionine gamma-lyase: BFN03_05440.
* O-Phospho-L-serine <=> 3-Phosphonooxypyruvate. O-Phospho-L-serine + 2-Oxoglutarate <=> 3-Phosphonooxypyruvate + L-Glutamate (R04173, EC 2.6.1.52). Catalysed by phosphoserine aminotransferase: BFN03_13830.
* 3-Phosphonooxypyruvate <=> 3-Phospho-D-glycerate. 3-Phospho-D-glycerate + NAD+ <=> 3-Phosphonooxypyruvate + NADH + H+ (R01513, EC 1.1.1.95). Catalysed by D-3-phosphoglycerate dehydrogenase / 2-oxoglutarate reductase: BFN03_05365.

Modules complete in this genome
* Methionine degradation (M00035)
* Cysteine biosynthesis, homocysteine + serine => cysteine (M00338)
